One subsystem of B_producta (DriesClose/Validation-PaRMMoSaHN), a genome-scale metabolic model of an organism or community that the file does not name: 6 reactions and 4 genes.

reaction | equation | compartment | EC | gene rule | PMID
N6-(L-1,3-Dicarboxypropyl)-L-lysine:NADP+ oxidoreductase (L-lysine-forming) | H2O + NADP + Saccharopine <-> H+ + 2-Oxoglutarate + NADPH + L-Lysine | cytosol | 1.5.1.8 | - | -
L-2-Aminoadipate:2-oxoglutarate aminotransferase | 2-Oxoglutarate + L-2-Aminoadipate <-> L-Glutamate + 2-Oxoadipate | cytosol | 2.6.1.39 | OCPOBL_06620 or OCPOBL_06625 | -
N6-(L-1,3-Dicarboxypropyl)-L-lysine:NAD+ oxidoreductase | H2O + NAD + Saccharopine <-> H+ + L-Glutamate + NADH + 2-Aminoadipate 6-semialdehyde | cytosol | 1.5.1.9 | OCPOBL_11135 | -
L-2-Aminoadipate-6-semialdehyde:NAD+ 6-oxidoreductase | H2O + NAD + 2-Aminoadipate 6-semialdehyde <-> 2 H+ + NADH + L-2-Aminoadipate | cytosol | 1.2.1.31 | OCPOBL_06040 | -
L-2-Aminoadipate-6-semialdehyde:NADP+ 6-oxidoreductase | H2O + NADP + 2-Aminoadipate 6-semialdehyde <-> 2 H+ + NADPH + L-2-Aminoadipate | cytosol | 1.2.1.31 | OCPOBL_06040 | -
L-2-Aminoadipate-6-semialdehyde:NAD(P)+ 6-oxidoreductase | PPi + alpha-Aminoadipoyl-C6-AMP -> ATP + L-2-Aminoadipate | cytosol | 1.2.1.31 | OCPOBL_06040 | -

Subsystem: L-lysine degradation XI (mammalian)